Organism: Odoribacter splanchnicus DSM 20712
Category: Metabolic
Propagated by homology from PW002071

## Description
The salvage of adenine begins with adenine being transporter into the cytosol through a adeP hydrogen symporter. Once in the cytosol adenine is degraded by reacting with a ribose-1-phosphate through an adenosine phosphorylase resulting in the release of a phosphate and adenosine. Adenosine is then deaminated by reacting with water, a hydrogen ion and an adenosine deaminase resulting in the release of an ammonium and a inosine . Inosine can then be phosphorylated through an ATP driven inosine kinase resulting in the release of an ADP, a hydrogen ion and a IMP

Pathway: Adenine and Adenosine Salvage II (PW686773)